One subsystem of AGORA 1.03 Enterococcus saccharolyticus DSM8903, a genome-scale metabolic model of Enterococcus saccharolyticus DSM8903: 24 reactions and 16 genes.

1. 4-amino-4-deoxychorismate synthase, EC 2.6.1.85
   chorismate + L-glutamine -> 4-amino-4-deoxychorismate + L-glutamate(1-)  (cytosol)
   Genes: g.1031.peg.2044 or g.1031.peg.1594 or g.1031.peg.2105

2. 4-aminobenzoate synthase, EC 4.1.3.38
   4-amino-4-deoxychorismate -> 4-Aminobenzoate + H+ + pyruvate  (cytosol)
   Genes: g.1031.peg.2249

3. dihydropteroate synthase
   2-Amino-4-hydroxy-6-hydroxymethyl-7,8-dihydropteridine + 4-Aminobenzoate -> Dihydropteroate + H2O  (cytosol)
   Genes: g.1031.peg.593 or g.1031.peg.187

4. dihydrofolate synthase, EC 6.3.2.12, 6.3.2.17
   ATP + Dihydropteroate + L-glutamate(1-) -> ADP + 7,8-Dihydrofolate + H+ + phosphate  (cytosol)
   Genes: g.1031.peg.1035 and g.1031.peg.1035

5. dihydrofolate reductase
   7,8-Dihydrofolate + NADP+ <-> Folate + NADPH  (cytosol)
   Genes: g.1031.peg.593

6. Dihydrofolate Reductase, EC 1.5.1.3
   7,8-Dihydrofolate + H+ + NADPH <-> NADP+ + 5,6,7,8-Tetrahydrofolate  (cytosol)
   Genes: g.1031.peg.593

7. TetrahydrofolateL-glutamate gamma-ligase (ADP-forming), EC 6.3.2.17
   ATP + L-glutamate(1-) + 5,6,7,8-Tetrahydrofolate -> ADP + H+ + phosphate + Tetrahydrofolyl-[Glu](2)  (cytosol)
   Genes: g.1031.peg.1035 and g.1031.peg.1035

8. Formate-Tetrahydrofolate Ligase
   ATP + Formate + 5,6,7,8-Tetrahydrofolate -> 10-Formyltetrahydrofolate + ADP + phosphate  (cytosol)
   Genes: g.1031.peg.272

9. Folylpolyglutamate Synthetase (10Fthf)
   10-Formyltetrahydrofolate + ATP + 4 L-glutamate(1-) -> 10-formyltetrahydrofolate-[Glu](5) + ADP + 3 H2O + H+ + phosphate  (cytosol)
   Genes: g.1031.peg.1035 and g.1031.peg.1035

10. Methenyltetrahydrofolate Cyclohydrolase, EC 1.5.1.15, 3.5.4.9
   H2O + 5,10-Methenyltetrahydrofolate <-> 10-Formyltetrahydrofolate + H+  (cytosol)
   Genes: g.1031.peg.272 or (g.1031.peg.1466 and g.1031.peg.1466)

11. Glutamate formiminotransferase (EC 2.1.2.5) @ Glutamate formyltransferase
   5-Formiminotetrahydrofolate + L-glutamate(1-) <-> N-Formimidoyl-L-glutamate + H+ + 5,6,7,8-Tetrahydrofolate  (cytosol)
   Genes: g.1031.peg.1229

12. Glycine Cleavage System, EC 1.4.4.2, 1.8.1.4, 2.1.2.10
   Glycine + NAD+ + 5,6,7,8-Tetrahydrofolate -> CO2 + 5,10-Methylenetetrahydrofolate + NADH + Ammonium  (cytosol)
   Genes: g.1031.peg.1847

13. methylenetetrahydrofolate reductase NADPH2
   5-Methyltetrahydrofolate + NADP+ <-> 2 H+ + 5,10-Methylenetetrahydrofolate + NADPH  (cytosol)
   Genes: g.1031.peg.417

14. Methylenetetrahydrofolate Dehydrogenase (NADP), EC 1.5.1.5
   5,10-Methylenetetrahydrofolate + NADP+ <-> 5,10-Methenyltetrahydrofolate + NADPH  (cytosol)
   Genes: g.1031.peg.1466 and g.1031.peg.1466

15. aminomethyltransferase
   5-formyltetrahydrofolate(2-) + H+ <-> H2O + 5,10-Methenyltetrahydrofolate  (cytosol)
   Genes: g.1031.peg.1847

16. 5-Methyltetrahydrofolate:NAD+ Oxidoreductase / Ec:1.5.1.20
   5-Methyltetrahydrofolate + NAD+ <-> 2 H+ + 5,10-Methylenetetrahydrofolate + NADH  (cytosol)
   Genes: g.1031.peg.417

17. dihydropteroate synthase, EC 2.5.1.15
   2-Amino-4-hydroxy-6-hydroxymethyl-7,8-dihydropteridine diphosphate + 4-Aminobenzoate -> Dihydropteroate + Diphosphate  (cytosol)
   Genes: g.1031.peg.593 or g.1031.peg.187

18. alkaline phosphatase (Dihydroneopterin), EC 3.1.3.1
   7,8-dihydroneopterin 3-triphosphate(4-) + 3 H2O -> Dihydroneopterin + 2 H+ + 3 phosphate  (cytosol)
   Genes: g.1031.peg.2330

19. 5-Formethyltetrahydrofolate Cyclo-Ligase, EC 6.3.3.2
   5-formyltetrahydrofolate(2-) + ATP -> ADP + 5,10-Methenyltetrahydrofolate + phosphate  (cytosol)
   Genes: g.1031.peg.1046

20. 2-amino-4-hydroxy-6-hydroxymethyldihydropteridine diphosphokinase
   2-Amino-4-hydroxy-6-hydroxymethyl-7,8-dihydropteridine + ATP -> 2-Amino-4-hydroxy-6-hydroxymethyl-7,8-dihydropteridine diphosphate + AMP + H+  (cytosol)
   Genes: g.1031.peg.471

21. GTP 7, 8-8, 9-Dihydrolase, EC 3.5.4.16
   GTP + H2O -> Formamidopyrimidine nucleoside triphosphate  (cytosol)
   Genes: g.1031.peg.1484

22. Formamidopyrimidine Nucleoside Triphosphate 7, 8-8, 9-Dihydrolase, EC 3.5.4.16
   Formamidopyrimidine nucleoside triphosphate + H2O -> 2,5-Diaminopyrimidine nucleoside triphosphate + Formate + H+  (cytosol)
   Genes: g.1031.peg.1484

23. GTP 7, 8-8, 9-Dihydrolase, EC 3.5.4.16
   2,5-Diaminopyrimidine nucleoside triphosphate -> 2,5-Diamino-6-(5-triphosphoryl-3,4-trihydroxy-2-oxopentyl)- amino-4-oxopyrimidine  (cytosol)
   Genes: g.1031.peg.1484

24. 2-Amino-4-Hydroxy-6- (Erythro-1, 2, 3-Trihydroxypropyl) Dihydropteridine Triphosphate 7, 8-8, 9-Dihydrolase, EC 3.5.4.16
   7,8-dihydroneopterin 3-triphosphate(4-) + H2O -> 2,5-Diamino-6-(5-triphosphoryl-3,4-trihydroxy-2-oxopentyl)- amino-4-oxopyrimidine  (cytosol)
   Genes: g.1031.peg.1484

Genes: g.1031.peg.2249, g.1031.peg.2044, g.1031.peg.1594, g.1031.peg.2105, g.1031.peg.2330, g.1031.peg.593, g.1031.peg.1035, g.1031.peg.187, g.1031.peg.1847, g.1031.peg.1046, g.1031.peg.272, g.1031.peg.1229, g.1031.peg.471, g.1031.peg.417, g.1031.peg.1466, g.1031.peg.1484

Subsystem: Folate metabolism